One subsystem of new_model_v3 (LewisLabUCSD/celegans_reconciliation), a genome-scale metabolic model of an organism or community that the file does not name: 7 reactions and 7 genes.

1. ATP:pantothenate 4-phosphotransferase
   ATP + (R)-Pantothenate → ADP + H+ + D-4-Phosphopantothenate  (cytosol)
   Genes: C10G11.5 or C42D8.3

2. (R)-4-Phosphopantothenate:L-cysteine ligase (ATP-dependent)
   ATP + L-Cysteine + D-4-Phosphopantothenate → H+ + AMP + Diphosphate + N-((R)-4-Phosphopantothenoyl)-L-cysteine  (cytosol)
   Genes: Y71H2AM.6

3. N-[(R)-4-Phosphopantothenoyl]-L-cysteine carboxy-lyase
   H+ + N-((R)-4-Phosphopantothenoyl)-L-cysteine → CO2 + Pantetheine 4-phosphate  (cytosol)
   Genes: F25H9.6

4. (R)-4-Phosphopantothenate:L-cysteine ligase (CTP-dependent)
   L-Cysteine + CTP + D-4-Phosphopantothenate → H+ + Diphosphate + CMP + N-((R)-4-Phosphopantothenoyl)-L-cysteine  (cytosol)
   Genes: Y71H2AM.6

5. ATP:pantetheine-4-phosphate adenylyltransferase
   H+ + ATP + Pantetheine 4-phosphate ⇌ Diphosphate + Dephospho-CoA  (mitochondrion)
   Genes: Y65B4A.8

6. ATP:dephospho-CoA 3-phosphotransferase
   ATP + Dephospho-CoA → CoA + H+ + ADP  (mitochondrion)
   Genes: T05G5.5 or Y65B4A.8

7. coenzyme A demand
   CoA →  (cytosol)
   Genes: NA

Genes: Y71H2AM.6, C10G11.5, C42D8.3, F25H9.6, Y65B4A.8, T05G5.5, NA

Subsystem: Pantothenate and CoA biosynthesis